AGORA2 Salmonella enterica subsp enterica serovar Enteritidis str 648905 5 18: Heme synthesis
Organism: Salmonella enterica subsp enterica serovar Enteritidis str 648905 5 18
9 reactions and 11 genes.

reaction | equation | compartment | EC | gene rule | PMID
Ferrochelatase, Cytosol | Fe2+ + Protoporphyrin => 2 H+ + Protoheme | cytosol | - | SEEE5518_RS41375 | -
Heme O synthase | Farnesyl diphosphate + H2O + Protoheme => Heme O + Diphosphate | cytosol | 2.5.1.- | SEEE5518_RS41140 | -
glutamate-1-semialdehyde aminotransferase | L-Glutamate 1-semialdehyde <=> 5-Amino-4-oxopentanoate | cytosol | 5.4.3.8 | SEEE5518_RS25525 | -
Porphobilinogen Synthase | 2 5-Amino-4-oxopentanoate => 2 H2O + H+ + Porphobilinogen | cytosol | 4.2.1.24 | SEEE5518_RS40800 | -
Hydroxymethylbilane Synthase | H2O + 4 Porphobilinogen => Hydroxymethylbilane + 4 Ammonium | cytosol | 2.5.1.61, 4.3.1.8 | SEEE5518_RS37510 | -
Uroporphyrinogen-Iii Synthase | Hydroxymethylbilane => H2O + Uroporphyrinogen III | cytosol | 4.2.1.75 | (SEEE5518_RS37515 or WP_000025494.1) or (SEEE5518_RS40790 or WP_001272703.1) | -
Uroporphyrinogen Decarboxylase (Uroporphyrinogen Iii) | 4 H+ + Uroporphyrinogen III => 4 CO2 + Coproporphyrinogen III | cytosol | 4.1.1.37 | SEEE5518_RS24385 | -
Coproporphyrinogen Oxidase (O2 Required) | Coproporphyrinogen III + 2 H+ + O2 => 2 CO2 + 2 H2O + Protoporphyrinogen IX | cytosol | 1.3.3.3 | SEEE5518_RS26870 | -
uroporphyrinogen decarboxylase (uroporphyrinogen I) | UroporphyrinogenI + 4 H+ => 4 CO2 + Coproporphyrinogen I | cytosol | 4.1.1.37 | SEEE5518_RS24385 | -

Genes: SEEE5518_RS26870, SEEE5518_RS41375, SEEE5518_RS25525, SEEE5518_RS41140, SEEE5518_RS37510, SEEE5518_RS40800, SEEE5518_RS37515, WP_000025494.1, SEEE5518_RS40790, WP_001272703.1, SEEE5518_RS24385